One subsystem of v4.1.2 (JBiaggi/GECKO), a genome-scale metabolic model of Yarrowia lipolytica: 496 reactions and 200 genes (part 3 of 5).

214. UDPglucose 4-epimerase, EC 5.1.3.2, 5.1.3.3
   1.82136 prot_Q6C4H2 + UDP-D-glucose => UDP-D-galactose  (cytoplasm)
   Genes: YALI0E26829g
   Note: Reaction included due to orthology and bidirectional BLAST with S. cerevisiae gene, added by getModelFromHomology

215. UDPglucose 4-epimerase (reversible), EC 5.1.3.2, 5.1.3.3
   1.82136 prot_Q6C4H2 + UDP-D-galactose => UDP-D-glucose  (cytoplasm)
   Genes: YALI0E26829g
   Note: Reaction included due to orthology and bidirectional BLAST with S. cerevisiae gene, added by getModelFromHomology

216. UTP-glucose-1-phosphate uridylyltransferase (reversible), EC 2.7.7.9
   2.43434 prot_Q6CI26 + diphosphate + UDP-D-glucose => D-glucose 1-phosphate + H+ + UTP  (cytoplasm)
   Genes: YALI0A02310g
   Evidence: PMID 7588797
   Note: Reaction included due to orthology and bidirectional BLAST with S. cerevisiae gene, added by getModelFromHomology

217. mevalonate kinase (UTP), EC 2.7.1.36
   0.470945 prot_Q6CEF6 + (R)-mevalonate + UTP => (R)-5-phosphomevalonic acid + H+ + UDP  (cytoplasm)
   Genes: YALI0B16038g
   Note: Reaction included due to orthology with S. cerevisiae gene, added by getModelFromHomology

218. UDP-N-acetylglucosamine diphosphorylase, EC 2.7.7.23
   0.761001 prot_Q6C776 + H+ + N-acetyl-alpha-D-glucosamine 1-phosphate + UTP => diphosphate + UDP-N-acetyl-alpha-D-glucosamine  (cytoplasm)
   Genes: YALI0E03146g
   Evidence: PMID 16408321
   Note: Reaction included due to orthology and bidirectional BLAST with S. cerevisiae gene, added by getModelFromHomology

219. UDP-N-acetylglucosamine diphosphorylase (reversible), EC 2.7.7.23
   0.955868 prot_Q6C776 + diphosphate + UDP-N-acetyl-alpha-D-glucosamine => H+ + N-acetyl-alpha-D-glucosamine 1-phosphate + UTP  (cytoplasm)
   Genes: YALI0E03146g
   Evidence: PMID 16408321
   Note: Reaction included due to orthology and bidirectional BLAST with S. cerevisiae gene, added by getModelFromHomology

220. phosphoacetylglucosamine mutase (reversible), EC 5.4.2.3
   4.00237 prot_Q6C454 + N-acetyl-alpha-D-glucosamine 1-phosphate => N-acetyl-D-glucosamine 6-phosphate  (cytoplasm)
   Genes: YALI0E29579g
   Evidence: PMID 8174553
   Note: Reaction included due to orthology and bidirectional BLAST with S. cerevisiae gene, added by getModelFromHomology

221. phosphoacetylglucosamine mutase, EC 5.4.2.3
   3.92777 prot_Q6C454 + N-acetyl-D-glucosamine 6-phosphate => N-acetyl-alpha-D-glucosamine 1-phosphate  (cytoplasm)
   Genes: YALI0E29579g
   Evidence: PMID 8174553
   Note: Reaction included due to orthology and bidirectional BLAST with S. cerevisiae gene, added by getModelFromHomology

222. 6-phosphogluconolactonase, EC 3.1.1.31
   0.467351 prot_Q6C682 + 6-O-phosphono-D-glucono-1,5-lactone + H2O => 6-phospho-D-gluconate + H+  (cytoplasm)
   Genes: YALI0E11671g
   Evidence: PMID 14454532

223. S-adenosyl-methionine delta-24-sterol-c-methyltransferase, EC 2.1.1.41
   14.1062 prot_Q6C2D9 + S-adenosyl-L-methionine + zymosterol => fecosterol + H+ + S-adenosyl-L-homocysteine  (cytoplasm)
   Genes: YALI0F08701g
   Note: Reaction included due to orthology and bidirectional BLAST with S. cerevisiae gene, added by getModelFromHomology

224. C-8 sterol isomerase, EC 5.-.-.-
   0.976027 prot_Q6CEA6 + fecosterol => episterol  (cytoplasm)
   Genes: YALI0B17204g
   Note: Reaction included due to orthology and bidirectional BLAST with S. cerevisiae gene, added by getModelFromHomology

225. C-5 sterol desaturase, EC 1.14.19.20
   40.423 prot_Q6C8C2 + episterol + H+ + NADPH + oxygen => ergosta-5,7,24(28)-trien-3beta-ol + 2 H2O + NADP(+)  (cytoplasm)
   Genes: YALI0D20878g
   Note: Reaction included due to orthology and bidirectional BLAST with S. cerevisiae gene, added by getModelFromHomology

226. C-22 sterol desaturase (NADP), EC 1.14.19.41
   27.3711 prot_Q6CGM4 + ergosta-5,7,24(28)-trien-3beta-ol + H+ + NADPH + oxygen => ergosta-5,7,22,24(28)-tetraen-3beta-ol + 2 H2O + NADP(+)  (cytoplasm)
   Genes: YALI0A18062g
   Note: Reaction included due to orthology and bidirectional BLAST with S. cerevisiae gene, added by getModelFromHomology

227. C-8 sterol isomerase, EC 5.-.-.-
   4.02243 prot_Q6C3U4 + fecosterol => episterol  (cytoplasm)
   Genes: YALI0E32065g
   Note: Reaction included due to orthology and bidirectional BLAST with S. cerevisiae gene, added by getModelFromHomology

228. isopentenyl-diphosphate D-isomerase, EC 5.3.3.2
   0.0002822 prot_Q6C2Y8 + isopentenyl diphosphate => prenyl diphosphate  (cytoplasm)
   Genes: YALI0F04015g
   Note: Reaction included due to orthology and bidirectional BLAST with S. cerevisiae gene, added by getModelFromHomology

229. isopentenyl-diphosphate D-isomerase (reversible), EC 5.3.3.2
   0.0600101 prot_Q6C2Y8 + prenyl diphosphate => isopentenyl diphosphate  (cytoplasm)
   Genes: YALI0F04015g
   Note: Reaction included due to orthology and bidirectional BLAST with S. cerevisiae gene, added by getModelFromHomology

230. mevalonate kinase (ctp), EC 2.7.1.36
   0.392376 prot_Q6CEF6 + (R)-mevalonate + CTP => (R)-5-phosphomevalonic acid + CDP + H+  (cytoplasm)
   Genes: YALI0B16038g
   Note: Reaction included due to orthology with S. cerevisiae gene, added by getModelFromHomology

231. nucleoside diphosphate kinase, EC 2.7.4.6
   0.00228644 prot_Q6C2B5 + ATP + CDP => ADP + CTP  (cytoplasm)
   Genes: YALI0F09229g
   Note: Reaction included due to orthology with S. cerevisiae gene, added by getModelFromHomology

232. mevalonate kinase (gtp), EC 2.7.1.36
   0.470945 prot_Q6CEF6 + (R)-mevalonate + GTP => (R)-5-phosphomevalonic acid + GDP + H+  (cytoplasm)
   Genes: YALI0B16038g
   Note: Reaction included due to orthology with S. cerevisiae gene, added by getModelFromHomology

233. acetyl-CoA C-acetyltransferase, EC 2.3.1.9
   4.09805 prot_Q6L8K7 + 2 acetyl-CoA => acetoacetyl-CoA + coenzyme A  (cytoplasm)
   Genes: YALI0E11099g

234. homoserine O-trans-acetylase, EC 2.3.1.31
   0.40134 prot_Q6C7H3 + acetyl-CoA + L-homoserine => coenzyme A + O-acetyl-L-homoserine  (cytoplasm)
   Genes: YALI0E00836g
   Evidence: PMID 16232856
   Note: Reaction included due to orthology and bidirectional BLAST with S. cerevisiae gene, added by getModelFromHomology

235. O-acetylhomoserine (thiol)-lyase, EC 2.5.1.47, 2.5.1.49
   1.01069 prot_Q6C7U9 + methanethiol + O-acetyl-L-homoserine => acetate + H+ + L-methionine  (cytoplasm)
   Genes: YALI0D25168g
   Evidence: PMID 15042590
   Note: Reaction included due to orthology and bidirectional BLAST with S. cerevisiae gene, added by getModelFromHomology

236. O-acetylhomoserine (thiol)-lyase, EC 2.5.1.47, 2.5.1.49
   1.06461 prot_Q6C7U9 + hydrogen sulfide + O-acetyl-L-homoserine => acetate + H+ + L-homocysteine  (cytoplasm)
   Genes: YALI0D25168g
   Evidence: PMID 15042590
   Note: Reaction included due to orthology and bidirectional BLAST with S. cerevisiae gene, added by getModelFromHomology

237. argininosuccinate synthase, EC 6.3.4.5
   0.812799 prot_standard + ATP + L-aspartate + L-citrulline => (N(omega)-L-arginino)succinic acid + AMP + diphosphate + H+  (cytoplasm)
   Evidence: PMID 35347
   Note: Identified by MENECO to produce biomass components

238. argininosuccinate lyase, EC 4.3.2.1
   3.51281 prot_Q6C7P9 + (N(omega)-L-arginino)succinic acid => fumarate + L-arginine  (cytoplasm)
   Genes: YALI0D26367g
   Note: Reaction included due to orthology and bidirectional BLAST with S. cerevisiae gene, added by getModelFromHomology

239. adenylosuccinate lyase (reversible), EC 4.3.2.2
   0.880385 prot_Q6CE97 + AMP + fumarate => adenylo-succinate  (cytoplasm)
   Genes: YALI0B17402g
   Note: Reaction included due to orthology and bidirectional BLAST with S. cerevisiae gene, added by getModelFromHomology

240. adenylosuccinate lyase, EC 4.3.2.2
   2.12957 prot_Q6CE97 + adenylo-succinate => AMP + fumarate  (cytoplasm)
   Genes: YALI0B17402g
   Note: Reaction included due to orthology and bidirectional BLAST with S. cerevisiae gene, added by getModelFromHomology

241. argininosuccinate lyase (reversible), EC 4.3.2.1
   3.07014 prot_Q6C7P9 + fumarate + L-arginine => (N(omega)-L-arginino)succinic acid  (cytoplasm)
   Genes: YALI0D26367g
   Note: Reaction included due to orthology and bidirectional BLAST with S. cerevisiae gene, added by getModelFromHomology

242. argininosuccinate synthase (reversible), EC 6.3.4.5
   (N(omega)-L-arginino)succinic acid + AMP + diphosphate + H+ => ATP + L-aspartate + L-citrulline  (cytoplasm)
   Evidence: PMID 35347
   Note: Identified by MENECO to produce biomass components

243. aspartate kinase, EC 2.7.2.4
   0.0670277 prot_Q6C9F1 + ATP + L-aspartate => 4-phospho-L-aspartate + ADP  (cytoplasm)
   Genes: YALI0D11704g
   Evidence: PMID 9315655
   Note: Reaction included due to orthology and bidirectional BLAST with S. cerevisiae gene, added by getModelFromHomology

244. aspartate-semialdehyde dehydrogenase, EC 1.2.1.11
   1.50397 prot_Q6C968 + 4-phospho-L-aspartate + H+ + NADPH => L-aspartate 4-semialdehyde + NADP(+) + phosphate  (cytoplasm)
   Genes: YALI0D13596g
   Evidence: PMID 2570346
   Note: Reaction included due to orthology and bidirectional BLAST with S. cerevisiae gene, added by getModelFromHomology

245. homoserine dehydrogenase (NADH), EC 1.1.1.3
   0.297564 prot_Q6CAP2 + H+ + L-aspartate 4-semialdehyde + NADH => L-homoserine + NAD  (cytoplasm)
   Genes: YALI0D01089g
   Evidence: PMID 8500624, 11341914
   Note: Reaction included due to orthology and bidirectional BLAST with S. cerevisiae gene, added by getModelFromHomology

246. homoserine dehydrogenase (NADP), EC 1.1.1.3
   0.297564 prot_Q6CAP2 + H+ + L-aspartate 4-semialdehyde + NADPH => L-homoserine + NADP(+)  (cytoplasm)
   Genes: YALI0D01089g
   Evidence: PMID 8500624
   Note: Reaction included due to orthology and bidirectional BLAST with S. cerevisiae gene, added by getModelFromHomology

247. phosphoribosyl amino imidazolesuccinocarbozamide synthetase, EC 6.3.2.6
   4.35539 prot_Q6C3Q2 + ATP + L-aspartate + phosphoribosyl-carboxy-aminoimidazole => 5'-phosphoribosyl-4-(N-succinocarboxamide)-5-aminoimidazole + ADP + H+ + phosphate  (cytoplasm)
   Genes: YALI0E33033g
   Note: Reaction included due to orthology and bidirectional BLAST with S. cerevisiae gene, added by getModelFromHomology

248. adenylosuccinate lyase (AICAR), EC 4.3.2.2
   2.01445 prot_Q6CE97 + 5'-phosphoribosyl-4-(N-succinocarboxamide)-5-aminoimidazole => AICAR + fumarate  (cytoplasm)
   Genes: YALI0B17402g
   Note: Reaction included due to orthology and bidirectional BLAST with S. cerevisiae gene, added by getModelFromHomology

249. fumarase, cytoplasmic, EC 4.2.1.2
   0.0127838 prot_Q6CCT2 + fumarate + H2O => (S)-malate  (cytoplasm)
   Genes: YALI0C06776g
   Evidence: PMID 11585823, 20231875
   Note: Reaction included due to orthology and bidirectional BLAST with S. cerevisiae gene, added by getModelFromHomology

250. fumarase, cytoplasmic (reversible), EC 4.2.1.2
   0.0319595 prot_Q6CCT2 + (S)-malate => fumarate + H2O  (cytoplasm)
   Genes: YALI0C06776g
   Evidence: PMID 11585823, 20231875
   Note: Reaction included due to orthology and bidirectional BLAST with S. cerevisiae gene, added by getModelFromHomology

251. malate dehydrogenase, cytoplasmic, EC 1.1.1.37
   0.00843607 prot_Q6C5X9 + (S)-malate + NAD => H+ + NADH + oxaloacetate  (cytoplasm)
   Genes: YALI0E14190g
   Evidence: PMID 11914276
   Note: Reaction included due to bidirectional BLAST with S. cerevisiae gene, added by getModelFromHomology

252. malate dehydrogenase, cytoplasmic (reversible), EC 1.1.1.37
   7.91575e-05 prot_Q6C5X9 + H+ + NADH + oxaloacetate => (S)-malate + NAD  (cytoplasm)
   Genes: YALI0E14190g
   Evidence: PMID 11914276
   Note: Reaction included due to bidirectional BLAST with S. cerevisiae gene, added by getModelFromHomology

253. phosphoenolpyruvate carboxykinase, EC 4.1.1.49
   0.453501 prot_Q6CBN4 + ATP + oxaloacetate => ADP + carbon dioxide + phosphoenolpyruvate  (cytoplasm)
   Genes: YALI0C16995g
   Note: Reaction included due to orthology and bidirectional BLAST with S. cerevisiae gene, added by getModelFromHomology

254. arginase, EC 3.5.3.1
   0.895448 prot_Q6C6P6 + H2O + L-arginine => ornithine + urea  (cytoplasm)
   Genes: YALI0E07535g
   Note: Reaction included due to orthology and bidirectional BLAST with S. cerevisiae gene, added by getModelFromHomology

255. ornithine carbamoyltransferase, EC 2.1.3.3
   0.00295515 prot_Q6C924 + carbamoyl phosphate + ornithine => H+ + L-citrulline + phosphate  (cytoplasm)
   Genes: YALI0D14894g
   Note: Reaction included due to orthology and bidirectional BLAST with S. cerevisiae gene, added by getModelFromHomology

256. ornithine decarboxylase, EC 4.1.1.17
   0.852324 prot_F2Z6G2 + H+ + ornithine => carbon dioxide + putrescine  (cytoplasm)
   Genes: YALI0B11330g
   Note: Reaction included due to bidirectional BLAST with S. cerevisiae gene, added by getModelFromHomology

257. L-aminoadipate-semialdehyde dehydrogenase (NADPH), EC 1.2.1.31, 1.2.1.95, 2.7.8.7
   0.122218 prot_Q6C6I2 + 0.649617 prot_Q6C6T5 + ATP + H+ + L-2-aminoadipate + NADPH => AMP + diphosphate + L-allysine + NADP(+)  (cytoplasm)
   Genes: YALI0E06457g and YALI0E09306g
   Evidence: PMID 3928261
   Note: Reaction included due to orthology with S. cerevisiae gene, added by getModelFromHomology

258. 2-oxo-4-methyl-3-carboxypentanoate decarboxylation, EC 2.6.1.42
   39.9625 prot_Q6CAN4 [cytoplasm] + (2S)-2-isopropyl-3-oxosuccinate [mitochondrion] + H+ [mitochondrion] => 4-methyl-2-oxopentanoate [mitochondrion] + carbon dioxide [mitochondrion]
   Genes: YALI0D01265g
   Note: Reaction included due to orthology and bidirectional BLAST with S. cerevisiae gene, added by getModelFromHomology

259. leucine transaminase (reversible), EC 2.6.1.42
   0.0110036 prot_Q6CAN4 [cytoplasm] + 4-methyl-2-oxopentanoate [mitochondrion] + L-glutamate [mitochondrion] => 2-oxoglutarate [mitochondrion] + L-leucine [mitochondrion]
   Genes: YALI0D01265g
   Evidence: PMID 8798704
   Note: Reaction included due to orthology and bidirectional BLAST with S. cerevisiae gene, added by getModelFromHomology

260. isoleucine transaminase, EC 2.6.1.42
   0.0110036 prot_Q6CAN4 [cytoplasm] + 2-oxoglutarate [mitochondrion] + L-isoleucine [mitochondrion] => (S)-3-methyl-2-oxopentanoate [mitochondrion] + L-glutamate [mitochondrion]
   Genes: YALI0D01265g
   Evidence: PMID 8798704
   Note: Reaction included due to orthology and bidirectional BLAST with S. cerevisiae gene, added by getModelFromHomology

261. isoleucine transaminase (reversible), EC 2.6.1.42
   0.0110036 prot_Q6CAN4 [cytoplasm] + (S)-3-methyl-2-oxopentanoate [mitochondrion] + L-glutamate [mitochondrion] => 2-oxoglutarate [mitochondrion] + L-isoleucine [mitochondrion]
   Genes: YALI0D01265g
   Evidence: PMID 8798704
   Note: Reaction included due to orthology and bidirectional BLAST with S. cerevisiae gene, added by getModelFromHomology

262. L-erythro-4-hydroxyglutamate:2-oxoglutarate aminotransferase, EC 2.6.1.1
   0.0410524 prot_Q6CFZ7 [cytoplasm] + 2-oxoglutarate [mitochondrion] + erythro-4-hydroxy-L-glutamic acid [mitochondrion] => 4-hydroxy-2-oxoglutarate [mitochondrion] + L-glutamate [mitochondrion]
   Genes: YALI0B02178g
   Note: Reaction included due to orthology with S. cerevisiae gene

263. acteylornithine transaminase, EC 2.6.1.11
   0.157052 prot_Q6C846 [cytoplasm] + 2-acetamido-5-oxopentanoate [mitochondrion] + L-glutamate [mitochondrion] => 2-oxoglutarate [mitochondrion] + N(2)-acetyl-L-ornithine [mitochondrion]
   Genes: YALI0D22847g
   Note: Reaction included due to orthology and bidirectional BLAST with S. cerevisiae gene, added by getModelFromHomology

264. L-erythro-4-hydroxyglutamate:2-oxoglutarate aminotransferase, EC 2.6.1.1
   0.0407333 prot_Q6BZZ9 [cytoplasm] + 2-oxoglutarate [mitochondrion] + erythro-4-hydroxy-L-glutamic acid [mitochondrion] => 4-hydroxy-2-oxoglutarate [mitochondrion] + L-glutamate [mitochondrion]
   Genes: YALI0F29337g
   Note: Reaction included due to orthology with S. cerevisiae gene

265. aspartate transaminase, EC 2.6.1.1
   0.0197297 prot_Q6CFZ7 [cytoplasm] + L-glutamate [mitochondrion] + oxaloacetate [mitochondrion] => 2-oxoglutarate [mitochondrion] + L-aspartate [mitochondrion]
   Genes: YALI0B02178g
   Evidence: PMID 1482685
   Note: Reaction included due to orthology with S. cerevisiae gene

266. leucine transaminase, EC 2.6.1.42
   0.0131725 prot_Q6CAN4 [cytoplasm] + 2-oxoglutarate [mitochondrion] + L-leucine [mitochondrion] => 4-methyl-2-oxopentanoate [mitochondrion] + L-glutamate [mitochondrion]
   Genes: YALI0D01265g
   Evidence: PMID 8798704
   Note: Reaction included due to orthology and bidirectional BLAST with S. cerevisiae gene, added by getModelFromHomology

267. aspartate transaminase, EC 2.6.1.1
   0.0195763 prot_Q6BZZ9 [cytoplasm] + L-glutamate [mitochondrion] + oxaloacetate [mitochondrion] => 2-oxoglutarate [mitochondrion] + L-aspartate [mitochondrion]
   Genes: YALI0F29337g
   Evidence: PMID 1482685
   Note: Reaction included due to orthology with S. cerevisiae gene

268. oxoglutarate dehydrogenase (lipoamide), EC 1.2.4.2, 1.8.1.4, 2.3.1.61
   0.169842 prot_Q6C3M8 [cytoplasm] + 0.0729137 prot_Q6C5L8 [cytoplasm] + 0.0792772 prot_Q6C8C6 [cytoplasm] + 2-oxoglutarate [mitochondrion] + H+ [mitochondrion] + lipoamide [mitochondrion] => carbon dioxide [mitochondrion] + S(8)-succinyldihydrolipoamide [mitochondrion]
   Genes: YALI0E16929g and YALI0D20768g and YALI0E33517g
   Evidence: PMID 10224250
   Note: Reaction included due to bidirectional BLAST with S. cerevisiae gene, added by getModelFromHomology

269. oxoglutarate dehydrogenase (dihydrolipoamide S-succinyltransferase), EC 1.2.4.2, 1.8.1.4, 2.3.1.61
   0.169842 prot_Q6C3M8 [cytoplasm] + 0.0729137 prot_Q6C5L8 [cytoplasm] + 0.0792772 prot_Q6C8C6 [cytoplasm] + coenzyme A [mitochondrion] + S(8)-succinyldihydrolipoamide [mitochondrion] => dihydrolipoamide [mitochondrion] + succinyl-CoA [mitochondrion]
   Genes: YALI0E16929g and YALI0D20768g and YALI0E33517g
   Evidence: PMID 2178788
   Note: Reaction included due to bidirectional BLAST with S. cerevisiae gene, added by getModelFromHomology

270. glycine-cleavage complex (lipoamide), EC 1.2.4.2, 1.4.4.2, 1.8.1.4, 2.1.2.10, 2.3.1.61
   0.0656959 prot_Q6C340 [cytoplasm] + 0.0284289 prot_Q6C7J7 [cytoplasm] + 0.0792772 prot_Q6C8C6 [cytoplasm] + 0.162198 prot_Q6CHE0 [cytoplasm] + dihydrolipoamide [mitochondrion] + NAD [mitochondrion] => H+ [mitochondrion] + lipoamide [mitochondrion] + NADH [mitochondrion]
   Genes: YALI0E00242g and YALI0F02849g and YALI0D20768g and YALI0A09856g
   Note: Reaction included due to orthology and bidirectional BLAST with S. cerevisiae gene, added by getModelFromHomology, manual curated grRules

271. glycine-cleavage complex (lipoamide), EC 1.4.4.2, 1.8.1.4, 2.1.2.10
   0.0188281 prot_Q6C340 [cytoplasm] + 0.00814758 prot_Q6C7J7 [cytoplasm] + 0.0227204 prot_Q6C8C6 [cytoplasm] + 0.0464852 prot_Q6CHE0 [cytoplasm] + H+ [mitochondrion] + L-glycine [mitochondrion] + lipoamide [mitochondrion] => carbon dioxide [mitochondrion] + S(8)-aminomethyldihydrolipoamide [mitochondrion]
   Genes: YALI0E00242g and YALI0F02849g and YALI0D20768g and YALI0A09856g
   Note: Reaction included due to orthology and bidirectional BLAST with S. cerevisiae gene, added by getModelFromHomology, manual curated grRules

272. glycine-cleavage system (lipoamide), EC 1.4.4.2, 1.8.1.4, 2.1.2.10
   0.702061 prot_Q6C340 [cytoplasm] + 0.303806 prot_Q6C7J7 [cytoplasm] + 0.847197 prot_Q6C8C6 [cytoplasm] + 1.73334 prot_Q6CHE0 [cytoplasm] + S(8)-aminomethyldihydrolipoamide [mitochondrion] + THF [mitochondrion] => 5,10-methylenetetrahydrofolate [mitochondrion] + ammonium [mitochondrion] + dihydrolipoamide [mitochondrion]
   Genes: YALI0E00242g and YALI0F02849g and YALI0D20768g and YALI0A09856g
   Note: Reaction included due to orthology and bidirectional BLAST with S. cerevisiae gene, added by getModelFromHomology, manual curated grRules

273. glycine hydroxymethyltransferase (reversible), EC 2.1.2.1
   27.1984 prot_Q6C859 [cytoplasm] + 5,10-methylenetetrahydrofolate [mitochondrion] + H2O [mitochondrion] + L-glycine [mitochondrion] => L-serine [mitochondrion] + THF [mitochondrion]
   Genes: YALI0D22484g
   Evidence: PMID 22672422, 8852837

274. glycine hydroxymethyltransferase, EC 2.1.2.1
   0.0230039 prot_Q6C859 [cytoplasm] + L-serine [mitochondrion] + THF [mitochondrion] => 5,10-methylenetetrahydrofolate [mitochondrion] + H2O [mitochondrion] + L-glycine [mitochondrion]
   Genes: YALI0D22484g
   Evidence: PMID 22672422, 8852837

275. glycine hydroxymethyltransferase (reversible), EC 2.1.2.1
   5.85012 prot_Q6C5P5 [cytoplasm] + 5,10-methylenetetrahydrofolate [mitochondrion] + H2O [mitochondrion] + L-glycine [mitochondrion] => L-serine [mitochondrion] + THF [mitochondrion]
   Genes: YALI0E16346g
   Evidence: PMID 22672422, 8852837

276. glycine hydroxymethyltransferase, EC 2.1.2.1
   0.0224379 prot_Q6C5P5 [cytoplasm] + L-serine [mitochondrion] + THF [mitochondrion] => 5,10-methylenetetrahydrofolate [mitochondrion] + H2O [mitochondrion] + L-glycine [mitochondrion]
   Genes: YALI0E16346g
   Evidence: PMID 22672422, 8852837

277. glycine cleavage system, EC 1.4.4.2, 1.8.1.4, 2.1.2.10
   3.34138 prot_Q6C340 [cytoplasm] + 1.44593 prot_Q6C7J7 [cytoplasm] + 4.03215 prot_Q6C8C6 [cytoplasm] + 8.24963 prot_Q6CHE0 [cytoplasm] + L-glycine [mitochondrion] + NAD [mitochondrion] + THF [mitochondrion] => 5,10-methylenetetrahydrofolate [mitochondrion] + ammonium [mitochondrion] + carbon dioxide [mitochondrion] + NADH [mitochondrion]
   Genes: YALI0E00242g and YALI0F02849g and YALI0D20768g and YALI0A09856g
   Note: Reaction included due to orthology and bidirectional BLAST with S. cerevisiae gene, added by getModelFromHomology, manual curated grRules

278. glycine-cleavage complex (lipoylprotein), EC 1.4.4.2, 1.8.1.4, 2.1.2.10
   3.34138 prot_Q6C340 [cytoplasm] + 1.44593 prot_Q6C7J7 [cytoplasm] + 4.03215 prot_Q6C8C6 [cytoplasm] + 8.24963 prot_Q6CHE0 [cytoplasm] + H+ [mitochondrion] + L-glycine [mitochondrion] + lipoylprotein [mitochondrion] => carbon dioxide [mitochondrion] + S(8)-aminomethyldihydrolipoylprotein [mitochondrion]
   Genes: YALI0E00242g and YALI0F02849g and YALI0D20768g and YALI0A09856g
   Note: Reaction included due to orthology and bidirectional BLAST with S. cerevisiae gene, added by getModelFromHomology, manual curated grRules

279. glycine-cleavage complex (lipoylprotein), EC 1.4.4.2, 1.8.1.4, 2.1.2.10
   3.41573 prot_Q6C340 [cytoplasm] + 1.47811 prot_Q6C7J7 [cytoplasm] + 4.12186 prot_Q6C8C6 [cytoplasm] + 8.43319 prot_Q6CHE0 [cytoplasm] + S(8)-aminomethyldihydrolipoylprotein [mitochondrion] + THF [mitochondrion] => 5,10-methylenetetrahydrofolate [mitochondrion] + ammonium [mitochondrion] + dihydrolipoylprotein [mitochondrion]
   Genes: YALI0E00242g and YALI0F02849g and YALI0D20768g and YALI0A09856g
   Note: Reaction included due to orthology and bidirectional BLAST with S. cerevisiae gene, added by getModelFromHomology, manual curated grRules

280. glycine-cleavage complex (lipoylprotein), EC 1.4.4.2, 1.8.1.4, 2.1.2.10
   0.0135923 prot_Q6C340 [cytoplasm] + 0.00588184 prot_Q6C7J7 [cytoplasm] + 0.0164022 prot_Q6C8C6 [cytoplasm] + 0.0335583 prot_Q6CHE0 [cytoplasm] + dihydrolipoylprotein [mitochondrion] + NAD [mitochondrion] => H+ [mitochondrion] + lipoylprotein [mitochondrion] + NADH [mitochondrion]
   Genes: YALI0E00242g and YALI0F02849g and YALI0D20768g and YALI0A09856g
   Note: Reaction included due to orthology and bidirectional BLAST with S. cerevisiae gene, added by getModelFromHomology, manual curated grRules

281. succinate-CoA ligase (ADP-forming), EC 6.2.1.5
   0.0474848 prot_Q6C4S9 [cytoplasm] + 0.0649876 prot_Q6CA97 [cytoplasm] + ADP [mitochondrion] + phosphate [mitochondrion] + succinyl-CoA [mitochondrion] => ATP [mitochondrion] + coenzyme A [mitochondrion] + succinate [mitochondrion]
   Genes: YALI0D04741g and YALI0E24013g
   Evidence: PMID 9874242
   Note: Reaction included due to orthology and bidirectional BLAST with S. cerevisiae gene, added by getModelFromHomology

282. succinate dehydrogenase (ubiquinone-6), EC 1.3.5.1
   0.00592946 prot_Q6C450 [cytoplasm] + 0.00977405 prot_Q6C823 [cytoplasm] + 0.022232 prot_Q6C9G6 [cytoplasm] + 0.00570536 prot_Q6CGZ0 [cytoplasm] + succinate [mitochondrion] + ubiquinone-6 [mitochondrion] => fumarate [mitochondrion] + ubiquinol-6 [mitochondrion]
   Genes: YALI0A14784g and YALI0D11374g and YALI0E29667g and YALI0D23397g
   Evidence: PMID 9929002
   Note: Reaction included due to orthology and bidirectional BLAST with S. cerevisiae gene, added by getModelFromHomology, manual curated grRules

283. fumarase, EC 4.2.1.2
   0.0127838 prot_Q6CCT2 [cytoplasm] + fumarate [mitochondrion] + H2O [mitochondrion] => (S)-malate [mitochondrion]
   Genes: YALI0C06776g
   Evidence: PMID 9627400
   Note: Reaction included due to orthology and bidirectional BLAST with S. cerevisiae gene, added by getModelFromHomology

284. fumarase (reversible), EC 4.2.1.2
   0.0319595 prot_Q6CCT2 [cytoplasm] + (S)-malate [mitochondrion] => fumarate [mitochondrion] + H2O [mitochondrion]
   Genes: YALI0C06776g
   Evidence: PMID 9627400
   Note: Reaction included due to orthology and bidirectional BLAST with S. cerevisiae gene, added by getModelFromHomology

285. succinate dehydrogenase (ubiquinone-6) (reversible), EC 1.3.5.1
   0.0015207 prot_Q6C450 [cytoplasm] + 0.0025067 prot_Q6C823 [cytoplasm] + 0.00570171 prot_Q6C9G6 [cytoplasm] + 0.00146322 prot_Q6CGZ0 [cytoplasm] + fumarate [mitochondrion] + ubiquinol-6 [mitochondrion] => succinate [mitochondrion] + ubiquinone-6 [mitochondrion]
   Genes: YALI0A14784g and YALI0D11374g and YALI0E29667g and YALI0D23397g
   Evidence: PMID 9929002
   Note: Reaction included due to orthology and bidirectional BLAST with S. cerevisiae gene, added by getModelFromHomology, manual curated grRules

286. malate dehydrogenase, EC 1.1.1.37
   0.00873381 prot_Q6C8V3 [cytoplasm] + (S)-malate [mitochondrion] + NAD [mitochondrion] => H+ [mitochondrion] + NADH [mitochondrion] + oxaloacetate [mitochondrion]
   Genes: YALI0D16753g
   Evidence: PMID 9175438

287. 2-methylcitrate synthase, EC 2.3.3.1
   0.103391 prot_Q6C7I2 [cytoplasm] + H2O [mitochondrion] + oxaloacetate [mitochondrion] + propionyl-CoA [mitochondrion] => 2-methylcitrate [mitochondrion] + coenzyme A [mitochondrion] + H+ [mitochondrion]
   Genes: YALI0E00638g
   Evidence: PMID 16332871

288. 2-methylcitrate synthase, EC 2.3.3.1
   0.062261 prot_Q6C793 [cytoplasm] + H2O [mitochondrion] + oxaloacetate [mitochondrion] + propionyl-CoA [mitochondrion] => 2-methylcitrate [mitochondrion] + coenzyme A [mitochondrion] + H+ [mitochondrion]
   Genes: YALI0E02684g
   Evidence: PMID 16332871

289. citrate synthase, EC 2.3.3.1
   0.0847937 prot_Q6C7I2 [cytoplasm] + acetyl-CoA [mitochondrion] + H2O [mitochondrion] + oxaloacetate [mitochondrion] => citrate [mitochondrion] + coenzyme A [mitochondrion] + H+ [mitochondrion]
   Genes: YALI0E00638g
   Evidence: PMID 9140965
   Note: Reaction included due to orthology and bidirectional BLAST with S. cerevisiae gene, added by getModelFromHomology

290. citrate to cis-aconitate(3-), EC 4.2.1.3
   1.03539 prot_Q6C9P6 [cytoplasm] + citrate [mitochondrion] => cis-aconitate [mitochondrion] + H2O [mitochondrion]
   Genes: YALI0D09361g
   Evidence: PMID 21623372

291. cis-aconitate(3-) to isocitrate, EC 4.2.1.3
   0.0763747 prot_Q6C9P6 [cytoplasm] + cis-aconitate [mitochondrion] + H2O [mitochondrion] => isocitrate [mitochondrion]
   Genes: YALI0D09361g
   Evidence: PMID 21623372

292. cis-aconitate(3-) to isocitrate (reversible), EC 4.2.1.3
   2.90656 prot_Q6C9P6 [cytoplasm] + isocitrate [mitochondrion] => cis-aconitate [mitochondrion] + H2O [mitochondrion]
   Genes: YALI0D09361g
   Evidence: PMID 21623372

293. cis-aconitate(3-) to isocitrate, EC 4.2.1.3
   0.0488509 prot_Q6C5V2 [cytoplasm] + cis-aconitate [mitochondrion] + H2O [mitochondrion] => isocitrate [mitochondrion]
   Genes: YALI0E14949g
   Evidence: PMID 21623372

294. cis-aconitate(3-) to isocitrate (reversible), EC 4.2.1.3
   2.05502 prot_Q6C5V2 [cytoplasm] + isocitrate [mitochondrion] => cis-aconitate [mitochondrion] + H2O [mitochondrion]
   Genes: YALI0E14949g
   Evidence: PMID 21623372

295. citrate to cis-aconitate(3-) (reversible), EC 4.2.1.3
   0.0763747 prot_Q6C9P6 [cytoplasm] + cis-aconitate [mitochondrion] + H2O [mitochondrion] => citrate [mitochondrion]
   Genes: YALI0D09361g
   Evidence: PMID 21623372

296. citrate to cis-aconitate(3-), EC 4.2.1.3
   0.683783 prot_Q6C5V2 [cytoplasm] + citrate [mitochondrion] => cis-aconitate [mitochondrion] + H2O [mitochondrion]
   Genes: YALI0E14949g
   Evidence: PMID 21623372

297. citrate to cis-aconitate(3-) (reversible), EC 4.2.1.3
   0.0488509 prot_Q6C5V2 [cytoplasm] + cis-aconitate [mitochondrion] + H2O [mitochondrion] => citrate [mitochondrion]
   Genes: YALI0E14949g
   Evidence: PMID 21623372

298. isocitrate dehydrogenase (NAD+), EC 1.1.1.41
   0.370398 prot_Q6CA33 [cytoplasm] + isocitrate [mitochondrion] + NAD [mitochondrion] => 2-oxoglutarate [mitochondrion] + carbon dioxide [mitochondrion] + NADH [mitochondrion]
   Genes: YALI0D06303g
   Evidence: PMID 1644826

299. valine transaminase, mitochondiral, EC 2.6.1.42
   0.0095703 prot_Q6CAN4 [cytoplasm] + 2-oxoglutarate [mitochondrion] + L-valine [mitochondrion] => 3-methyl-2-oxobutanoate [mitochondrion] + L-glutamate [mitochondrion]
   Genes: YALI0D01265g
   Evidence: PMID 9748245
   Note: Reaction included due to orthology and bidirectional BLAST with S. cerevisiae gene, added by getModelFromHomology

300. valine transaminase, mitochondiral (reversible), EC 2.6.1.42
   0.0110036 prot_Q6CAN4 [cytoplasm] + 3-methyl-2-oxobutanoate [mitochondrion] + L-glutamate [mitochondrion] => 2-oxoglutarate [mitochondrion] + L-valine [mitochondrion]
   Genes: YALI0D01265g
   Evidence: PMID 9748245
   Note: Reaction included due to orthology and bidirectional BLAST with S. cerevisiae gene, added by getModelFromHomology

301. homocitrate synthase, EC 2.3.3.14
   5.00473 prot_Q12726 [cytoplasm] + 2-oxoglutarate [mitochondrion] + acetyl-CoA [mitochondrion] + H2O [mitochondrion] => coenzyme A [mitochondrion] + H+ [mitochondrion] + homocitrate [mitochondrion]
   Genes: YALI0F31075g
   Note: Reaction included due to orthology and bidirectional BLAST with S. cerevisiae gene, added by getModelFromHomology

302. homoaconitase, EC 4.2.1.36
   2.13676 prot_Q6C791 [cytoplasm] + homocitrate [mitochondrion] => but-1-ene-1,2,4-tricarboxylic acid [mitochondrion] + H2O [mitochondrion]
   Genes: YALI0E02728g
   Evidence: PMID 5908136
   Note: Reaction included due to orthology and bidirectional BLAST with S. cerevisiae gene, added by getModelFromHomology

303. homoaconitase (reversible), EC 4.2.1.36
   1.88197 prot_Q6C791 [cytoplasm] + but-1-ene-1,2,4-tricarboxylic acid [mitochondrion] + H2O [mitochondrion] => homocitrate [mitochondrion]
   Genes: YALI0E02728g
   Evidence: PMID 5908136
   Note: Reaction included due to orthology and bidirectional BLAST with S. cerevisiae gene, added by getModelFromHomology

304. homoacontinate hydratase, EC 4.2.1.36
   1.88197 prot_Q6C791 [cytoplasm] + but-1-ene-1,2,4-tricarboxylic acid [mitochondrion] + H2O [mitochondrion] => homoisocitrate [mitochondrion]
   Genes: YALI0E02728g
   Evidence: PMID 2507177
   Note: Reaction included due to orthology and bidirectional BLAST with S. cerevisiae gene, added by getModelFromHomology

305. homoacontinate hydratase (reversible), EC 4.2.1.36
   38.061 prot_Q6C791 [cytoplasm] + homoisocitrate [mitochondrion] => but-1-ene-1,2,4-tricarboxylic acid [mitochondrion] + H2O [mitochondrion]
   Genes: YALI0E02728g
   Evidence: PMID 2507177
   Note: Reaction included due to orthology and bidirectional BLAST with S. cerevisiae gene, added by getModelFromHomology

306. homoisocitrate dehydrogenase, EC 1.1.1.87
   0.643448 prot_Q6C9K0 [cytoplasm] + homoisocitrate [mitochondrion] + NAD [mitochondrion] => 2-oxoadipic acid [mitochondrion] + carbon dioxide [mitochondrion] + H+ [mitochondrion] + NADH [mitochondrion]
   Genes: YALI0D10593g
   Evidence: PMID 10714900
   Note: Reaction included due to orthology and bidirectional BLAST with S. cerevisiae gene, added by getModelFromHomology

307. N-acteylglutamate synthase, EC 2.3.1.1, 2.3.1.35
   3.38896 prot_Q6C627 [cytoplasm] + acetyl-CoA [mitochondrion] + L-glutamate [mitochondrion] => coenzyme A [mitochondrion] + H+ [mitochondrion] + N-acetyl-L-glutamate [mitochondrion]
   Genes: YALI0E13057g
   Note: Reaction included due to bidirectional BLAST with S. cerevisiae gene, added by getModelFromHomology

308. acetylglutamate kinase, EC 1.2.1.38, 2.7.2.8
   3.38427 prot_Q6CE87 [cytoplasm] + ATP [mitochondrion] + N-acetyl-L-glutamate [mitochondrion] => ADP [mitochondrion] + N-acetyl-L-gamma-glutamyl phosphate [mitochondrion]
   Genes: YALI0B17666g
   Note: Reaction included due to orthology and bidirectional BLAST with S. cerevisiae gene, added by getModelFromHomology

309. N-acetyl-g-glutamyl-phosphate reductase, EC 1.2.1.38, 2.7.2.8
   7.26785 prot_Q6CE87 [cytoplasm] + H+ [mitochondrion] + N-acetyl-L-gamma-glutamyl phosphate [mitochondrion] + NADPH [mitochondrion] => 2-acetamido-5-oxopentanoate [mitochondrion] + NADP(+) [mitochondrion] + phosphate [mitochondrion]
   Genes: YALI0B17666g
   Note: Reaction included due to orthology and bidirectional BLAST with S. cerevisiae gene, added by getModelFromHomology

Subsystem: Biosynthesis of antibiotics